Metabolic pathways - Mannheimia sp. USDA-ARS-USMARC-1261 (part 5 of 6)
KEGG pathway mvr01100
Organism: Mannheimia sp. USDA-ARS-USMARC-1261 (Prokaryotes > Bacteria > other Gammaproteobacteria > Mannheimia)
Genes are placed on KEGG's reference pathway by orthology. The organism may not use every step.

Further reactions:
  Pyruvate <=> (R)-Lactate. (R)-Lactate + Quinone <=> Pyruvate + Hydroquinone (R11591, EC 1.1.5.12). Catalysed by D-lactate dehydrogenase (quinone): X781_6530.
  Mercaptopyruvate <=> L-Cysteine. L-Cysteine + 2-Oxoglutarate <=> Mercaptopyruvate + Glutamate (R00896, EC 2.6.1.1). Catalysed by aspartate aminotransferase: X781_11960.
  Phosphoenolpyruvate <=> Pyruvate. Nucleoside triphosphate + Pyruvate <=> NDP + Phosphoenolpyruvate (R02320, EC 2.7.1.40). Catalysed by pyruvate kinase: X781_17760.
  Oxaloacetate <=> Pyruvate. Oxaloacetate + 2 Sodium cation <=> Pyruvate + CO2 + 2 Sodium cation (R12212, EC 7.2.4.2). Catalysed by oxaloacetate decarboxylase (Na+ extruding) subunit alpha: X781_19080; oxaloacetate decarboxylase (Na+ extruding) subunit gamma: X781_19070; carboxybiotin decarboxylase: X781_19090.
  Glyoxylate <=> Glycolate. Glycolate + NAD+ <=> Glyoxylate + NADH + H+ (R00717, EC 1.1.1.29). Catalysed by glycerate dehydrogenase: X781_17210.
  2-Oxoglutarate <=> Succinyl-CoA. 2-Oxoglutarate + CoA + NAD+ <=> Succinyl-CoA + CO2 + NADH + H+ (R08549, EC 1.2.1.105). Catalysed by 2-oxoglutarate dehydrogenase E1 component: X781_10630; dihydrolipoyl dehydrogenase: X781_13870; 2-oxoglutarate dehydrogenase E2 component (dihydrolipoamide succinyltransferase): X781_10620.
  L-Glutamine <=> D-Glutamine (R00579, EC 5.1.1.10). Catalysed by amino-acid racemase: X781_3880.
  (S)-3-Hydroxyisobutyrate <=> (S)-Methylmalonate semialdehyde. (S)-3-Hydroxyisobutyrate + NAD+ <=> (S)-Methylmalonate semialdehyde + NADH + H+ (R05066, EC 1.1.1.31). Catalysed by 3-hydroxyisobutyrate dehydrogenase: X781_23330.
  4-Hydroxyphenylacetate <=> 3,4-Dihydroxyphenylacetate. 4-Hydroxyphenylacetate + Oxygen + NADH + H+ <=> 3,4-Dihydroxyphenylacetate + NAD+ + H2O (R02698, EC 1.14.14.9). Catalysed by flavin reductase (NADH): X781_6410.
  Itaconate <=> Itaconyl-CoA. ATP + Itaconate + CoA <=> ADP + Orthophosphate + Itaconyl-CoA (R02404, EC 6.2.1.5). Catalysed by succinyl-CoA synthetase alpha subunit: X781_10600; succinyl-CoA synthetase beta subunit: X781_10610.
  Glycerone phosphate <=> Methylglyoxal. Glycerone phosphate <=> Methylglyoxal + Orthophosphate (R01016, EC 4.2.3.3). Catalysed by methylglyoxal synthase: X781_2950.
  GTP <=> GMP. GTP + H2O <=> GMP + Diphosphate (R00426, EC 3.6.1.9). Catalysed by nucleoside triphosphate diphosphatase: X781_11930.
  GTP <=> Guanosine 3'-diphosphate 5'-triphosphate. ATP + GTP <=> AMP + Guanosine 3'-diphosphate 5'-triphosphate (R00429, EC 2.7.6.5). Catalysed by GTP pyrophosphokinase: X781_14990; GTP diphosphokinase / guanosine-3',5'-bis(diphosphate) 3'-diphosphatase: X781_20100.
  Guanosine 3'-diphosphate 5'-triphosphate <=> Guanosine 3',5'-bis(diphosphate). Guanosine 3'-diphosphate 5'-triphosphate + H2O <=> Guanosine 3',5'-bis(diphosphate) + Orthophosphate (R03409, EC 3.6.1.11, 3.6.1.40). Catalysed by exopolyphosphatase / guanosine-5'-triphosphate,3'-diphosphate pyrophosphatase: X781_11540.
  Guanosine 3',5'-bis(diphosphate) <=> GDP. Guanosine 3',5'-bis(diphosphate) + H2O <=> GDP + Diphosphate (R00336, EC 3.1.7.2). Catalysed by GTP diphosphokinase / guanosine-3',5'-bis(diphosphate) 3'-diphosphatase: X781_20100.
  GDP <=> GTP. GTP + Pyruvate <=> GDP + Phosphoenolpyruvate (R00430, EC 2.7.1.40). Catalysed by pyruvate kinase: X781_17760.
  GTP <=> 3',5'-Cyclic GMP. GTP <=> 3',5'-Cyclic GMP + Diphosphate (R00434, EC 4.6.1.1). Catalysed by adenylate cyclase, class 1: X781_5720.
  Guanine <=> GMP. GMP + Diphosphate <=> Guanine + 5-Phospho-alpha-D-ribose 1-diphosphate (R01229, EC 2.4.2.22, 2.4.2.8). Catalysed by hypoxanthine phosphoribosyltransferase: X781_11710; xanthine phosphoribosyltransferase: X781_17940.
  Xanthine <=> Xanthosine 5'-phosphate. Xanthosine 5'-phosphate + Diphosphate <=> Xanthine + 5-Phospho-alpha-D-ribose 1-diphosphate (R02142, EC 2.4.2.22, 2.4.2.8). Catalysed by hypoxanthine phosphoribosyltransferase: X781_11710; xanthine phosphoribosyltransferase: X781_17940.
  Xanthosine 5'-phosphate <=> Xanthosine. Xanthosine 5'-phosphate + H2O <=> Xanthosine + Orthophosphate (R02719, EC 3.1.3.5). Catalysed by 5'/3'-nucleotidase: X781_3350; 5'-nucleotidase / UDP-sugar diphosphatase: X781_12810.
  Xanthosine <=> Xanthine. Xanthosine + Orthophosphate <=> Xanthine + alpha-D-Ribose 1-phosphate (R02297, EC 2.4.2.1). Catalysed by purine-nucleoside phosphorylase: X781_6140.
  dGTP <=> dGMP. dGTP + H2O <=> dGMP + Diphosphate (R01855, EC 3.6.1.-). Catalysed by XTP/dITP diphosphohydrolase: X781_10730.
  dGTP <=> Deoxyguanosine. dGTP + H2O <=> Deoxyguanosine + Triphosphate (R01856, EC 3.1.5.1). Catalysed by dGTPase: X781_8710.
  Deoxyguanosine <=> dGMP. dGMP + H2O <=> Deoxyguanosine + Orthophosphate (R01968, EC 3.1.3.5). Catalysed by 5'/3'-nucleotidase: X781_3350; 5'-nucleotidase / UDP-sugar diphosphatase: X781_12810.
  Deoxyguanosine <=> Guanine. Deoxyguanosine + Orthophosphate <=> Guanine + 2-Deoxy-D-ribose 1-phosphate (R01969, EC 2.4.2.1). Catalysed by purine-nucleoside phosphorylase: X781_6140.
  GTP <=> dGTP. GTP + Formate <=> dGTP + CO2 + H2O (R11633, EC 1.1.98.6). Catalysed by ribonucleoside-triphosphate reductase (formate): X781_4910.
  Dihydrofolate <=> Folate. Dihydrofolate + NAD+ <=> Folate + NADH + H+ (R02235, EC 1.5.1.3). Catalysed by dihydrofolate reductase: X781_14580.
  Folate <=> Tetrahydrofolate. Tetrahydrofolate + 2 NAD+ <=> Folate + 2 NADH + 2 H+ (R00937, EC 1.5.1.3). Catalysed by dihydrofolate reductase: X781_14580.
  Tetrahydrofolate <=> 10-Formyltetrahydrofolate. 10-Formyltetrahydrofolate + H2O <=> Formate + Tetrahydrofolate (R00944, EC 3.5.1.10). Catalysed by formyltetrahydrofolate deformylase: X781_13180.
  Folinic acid <=> 5,10-Methenyltetrahydrofolate. ATP + Folinic acid + H+ <=> ADP + Orthophosphate + 5,10-Methenyltetrahydrofolate (R02301, EC 6.3.3.2). Catalysed by 5-formyltetrahydrofolate cyclo-ligase: X781_4350.
  Tetrahydrofolate <=> 10-Formyltetrahydrofolate. L-Methionyl-tRNA + 10-Formyltetrahydrofolate <=> Tetrahydrofolate + N-Formylmethionyl-tRNA (R03940, EC 2.1.2.9). Catalysed by methionyl-tRNA formyltransferase: X781_22950.
  Tetrahydrofolate <=> 5,10-Methenyltetrahydrofolate. 5'-Phosphoribosylglycinamide + 5,10-Methenyltetrahydrofolate + H2O <=> 5'-Phosphoribosyl-N-formylglycinamide + Tetrahydrofolate (R04326, EC 2.1.2.2). Catalysed by phosphoribosylglycinamide formyltransferase 1: X781_17050.
  Folate <=> Tetrahydrofolate. Tetrahydrofolate + 2 NADP+ <=> Folate + 2 NADPH + 2 H+ (R00940, EC 1.5.1.3). Catalysed by dihydrofolate reductase: X781_14580.
  Dihydrofolate <=> Folate. Dihydrofolate + NADP+ <=> Folate + NADPH + H+ (R02236, EC 1.5.1.3). Catalysed by dihydrofolate reductase: X781_14580.
  Thiosulfate <=> Sulfite. Thiosulfate + Cyanide ion <=> Sulfite + Thiocyanate (R01931, EC 2.8.1.1). Catalysed by thiosulfate sulfurtransferase: X781_17460.
  P1,P4-Bis(5'-adenosyl)tetraphosphate <=> ADP. P1,P4-Bis(5'-adenosyl)tetraphosphate + H2O <=> 2 ADP (R00125, EC 3.6.1.41). Catalysed by bis(5'-nucleosyl)-tetraphosphatase (symmetrical): X781_11300.
  AMP <=> Adenine. AMP + H2O <=> Adenine + D-Ribose 5-phosphate (R00182, EC 3.2.2.4). Catalysed by pyrimidine/purine-5'-nucleotide nucleosidase: X781_7150.
  Adenosine <=> Adenine. Adenosine + Orthophosphate <=> Adenine + alpha-D-Ribose 1-phosphate (R01561, EC 2.4.2.1). Catalysed by purine-nucleoside phosphorylase: X781_6140; purine-nucleoside/S-methyl-5'-thioadenosine phosphorylase / adenosine deaminase: X781_11720.
  AMP <=> Adenine. AMP + Diphosphate <=> Adenine + 5-Phospho-alpha-D-ribose 1-diphosphate (R00190, EC 2.4.2.7). Catalysed by adenine phosphoribosyltransferase: X781_7760.
  ATP <=> AMP. ATP + H2O <=> AMP + Diphosphate (R00087, EC 3.6.1.9). Catalysed by nucleoside triphosphate diphosphatase: X781_11930.
  ATP <=> 3',5'-Cyclic AMP. ATP <=> 3',5'-Cyclic AMP + Diphosphate (R00089, EC 4.6.1.1). Catalysed by adenylate cyclase, class 1: X781_5720.
  3',5'-Cyclic AMP <=> AMP. 3',5'-Cyclic AMP + H2O <=> AMP (R00191, EC 3.1.4.53). Catalysed by 3',5'-cyclic-AMP phosphodiesterase: X781_21320.
  dATP <=> dADP. dATP + Pyruvate <=> dADP + Phosphoenolpyruvate (R01138, EC 2.7.1.40). Catalysed by pyruvate kinase: X781_17760.
  dADP <=> dAMP. ATP + dAMP <=> ADP + dADP (R01547, EC 2.7.4.3). Catalysed by adenylate kinase: X781_18250.
  dAMP <=> Deoxyadenosine. dAMP + H2O <=> Deoxyadenosine + Orthophosphate (R02088, EC 3.1.3.5). Catalysed by 5'/3'-nucleotidase: X781_3350; 5'-nucleotidase / UDP-sugar diphosphatase: X781_12810.
  Deoxyadenosine <=> Adenine. Deoxyadenosine + Orthophosphate <=> Adenine + 2-Deoxy-D-ribose 1-phosphate (R02557, EC 2.4.2.1). Catalysed by purine-nucleoside phosphorylase: X781_6140.
  ATP <=> dATP. ATP + Formate <=> dATP + CO2 + H2O (R11634, EC 1.1.98.6). Catalysed by ribonucleoside-triphosphate reductase (formate): X781_4910.
  1-(5'-Phosphoribosyl)-5-amino-4-imidazolecarboxamide <=> 5-Amino-4-imidazolecarboxyamide. 1-(5'-Phosphoribosyl)-5-amino-4-imidazolecarboxamide + Diphosphate <=> 5-Amino-4-imidazolecarboxyamide + 5-Phospho-alpha-D-ribose 1-diphosphate (R04378, EC 2.4.2.7). Catalysed by adenine phosphoribosyltransferase: X781_7760.
  Inosine <=> Hypoxanthine. Inosine + H2O <=> Hypoxanthine + D-Ribose (R01770, EC 3.2.2.2). Catalysed by inosine/uridine nucleosidase: X781_90.
  Hypoxanthine <=> Deoxyinosine. Deoxyinosine + Orthophosphate <=> Hypoxanthine + 2-Deoxy-D-ribose 1-phosphate (R02748, EC 2.4.2.1). Catalysed by purine-nucleoside phosphorylase: X781_6140.
  IMP <=> Hypoxanthine. IMP + Diphosphate <=> Hypoxanthine + 5-Phospho-alpha-D-ribose 1-diphosphate (R01132, EC 2.4.2.8). Catalysed by hypoxanthine phosphoribosyltransferase: X781_11710.
  Dimethylallyl diphosphate <=> tRNA containing 6-isopentenyladenosine. Dimethylallyl diphosphate + tRNA adenine <=> Diphosphate + tRNA containing 6-isopentenyladenosine (R01122, EC 2.5.1.75). Catalysed by tRNA dimethylallyltransferase: X781_21180.
  3-Methyl-2-oxobutanoic acid <=> L-Valine. L-Valine + Pyruvate <=> 3-Methyl-2-oxobutanoic acid + L-Alanine (R01215, EC 2.6.1.66). Catalysed by alanine-synthesizing transaminase: X781_5930.
  2-Oxobutanoate <=> Propanoyl-CoA. 2-Oxobutanoate + CoA <=> Propanoyl-CoA + Formate (R06987, EC 2.3.1.54). Catalysed by formate C-acetyltransferase: X781_5640.
  alpha-D-Glucose <=> D-Fructose (R00878, EC 5.3.1.5). Catalysed by xylose isomerase: X781_1740.
  D-Fructose <=> D-Fructose 6-phosphate. ATP + D-Fructose <=> ADP + D-Fructose 6-phosphate (R00760, EC 2.7.1.4). Catalysed by fructokinase: X781_20150.
  D-Fructose 1-phosphate <=> Glycerone phosphate. D-Fructose 1-phosphate <=> Glycerone phosphate + D-Glyceraldehyde (R02568, EC 4.1.2.13). Catalysed by fructose-bisphosphate aldolase, class II: X781_16760.
  D-Fructose 1-phosphate <=> D-Fructose 1,6-bisphosphate. ATP + D-Fructose 1-phosphate <=> ADP + D-Fructose 1,6-bisphosphate (R13203, EC 2.7.1.56). Catalysed by 1-phosphofructokinase: X781_8910.
  D-Mannose <=> D-Mannose 6-phosphate. Protein N(pi)-phospho-L-histidine + D-Mannose <=> Protein histidine + D-Mannose 6-phosphate (R02630, EC 2.7.1.191). Catalysed by mannose PTS system EIIAB component: X781_3420; mannose PTS system EIIC component: X781_3410; mannose PTS system EIID component: X781_3400.
  D-Fructose <=> D-Fructose 1-phosphate. Protein N(pi)-phospho-L-histidine + D-Fructose <=> Protein histidine + D-Fructose 1-phosphate (R03232, EC 2.7.1.202). Catalysed by fructose PTS system EIIBC or EIIC component: X781_8900.
  alpha-D-Glucose <=> beta-D-Glucose (R01602, EC 5.1.3.3). Catalysed by aldose 1-epimerase: X781_16700.
  alpha-D-Glucose 6-phosphate <=> alpha-D-Glucose. Protein N(pi)-phospho-L-histidine + D-Glucose <=> Protein histidine + alpha-D-Glucose 6-phosphate (R02738, EC 2.7.1.199). Catalysed by sugar PTS system EIIA component: X781_20180.
  CTP <=> CMP. CTP + H2O <=> CMP + Diphosphate (R00515, EC 3.6.1.9). Catalysed by nucleoside triphosphate diphosphatase: X781_11930.
  CMP <=> Cytosine. CMP + H2O <=> Cytosine + D-Ribose 5-phosphate (R00510, EC 3.2.2.10). Catalysed by pyrimidine/purine-5'-nucleotide nucleosidase: X781_7150.
  CMP <=> Cytidine. CMP + H2O <=> Cytidine + Orthophosphate (R00511, EC 3.1.3.5, 3.1.3.-). Catalysed by 5'/3'-nucleotidase: X781_3350; pyrimidine 5'-nucleotidase: X781_18690; 5'-nucleotidase / UDP-sugar diphosphatase: X781_12810.
  Cytidine <=> Uridine. Cytidine + H2O <=> Uridine + Ammonia (R01878, EC 3.5.4.5). Catalysed by cytidine deaminase: X781_7590.
  Uridine <=> Uracil. Uridine + H2O <=> Uracil + D-Ribose (R01080, EC 3.2.2.3). Catalysed by inosine/uridine nucleosidase: X781_90.
  Uracil <=> Pseudouridine 5'-phosphate. Uracil + D-Ribose 5-phosphate <=> Pseudouridine 5'-phosphate + H2O (R01055, EC 4.2.1.70). Catalysed by pseudouridylate synthase: X781_70.
  CMP <=> Cytidine. ATP + Cytidine <=> ADP + CMP (R00513, EC 2.7.1.48). Catalysed by uridine kinase: X781_9070.
  CMP <=> Cytidine. UTP + Cytidine <=> UDP + CMP (R00516). Catalysed by uridine kinase: X781_9070.
  CMP <=> Cytidine. GTP + Cytidine <=> GDP + CMP (R00517, EC 2.7.1.48). Catalysed by uridine kinase: X781_9070.
  CMP <=> Cytidine. dATP + Cytidine <=> dADP + CMP (R01548). Catalysed by uridine kinase: X781_9070.
  CMP <=> Cytidine. dGTP + Cytidine <=> dGDP + CMP (R02091). Catalysed by uridine kinase: X781_9070.
  CMP <=> Cytidine. dCTP + Cytidine <=> dCDP + CMP (R02371). Catalysed by uridine kinase: X781_9070.
  CMP <=> Cytidine. dUTP + Cytidine <=> dUDP + CMP (R02372). Catalysed by uridine kinase: X781_9070.
  CDP <=> CMP. ATP + CMP <=> ADP + CDP (R00512, EC 2.7.4.25). Catalysed by CMP/dCMP kinase: X781_12880.
  dCTP <=> dUTP. dCTP + H2O <=> dUTP + Ammonia (R02325, EC 3.5.4.13). Catalysed by dCTP deaminase: X781_9060.
  dUDP <=> dUMP. ATP + dUMP <=> ADP + dUDP (R02098, EC 2.7.4.9). Catalysed by dTMP kinase: X781_2280.
  dUTP <=> UTP. UTP + Formate <=> dUTP + CO2 + H2O (R11635, EC 1.1.98.6). Catalysed by ribonucleoside-triphosphate reductase (formate): X781_4910.
  CTP <=> dCTP. CTP + Formate <=> dCTP + CO2 + H2O (R11636, EC 1.1.98.6). Catalysed by ribonucleoside-triphosphate reductase (formate): X781_4910.
  Glutaconyl-1-CoA <=> Crotonoyl-CoA. Glutaconyl-1-CoA <=> Crotonoyl-CoA + CO2 (R03028, EC 1.3.8.6, 7.2.4.5). Catalysed by carboxybiotin decarboxylase: X781_19090.
  L-Serine <=> D-Serine (R00589, EC 5.1.1.10). Catalysed by amino-acid racemase: X781_3880.
  L-Serine <=> Dehydroalanine. L-Serine <=> Dehydroalanine + H2O (R00590, EC 4.3.1.17). Catalysed by L-serine dehydratase: X781_8570.
  L-Serine <=> 5,10-Methylenetetrahydromethanopterin. L-Serine + 5,6,7,8-Tetrahydromethanopterin <=> 5,10-Methylenetetrahydromethanopterin + Glycine + H2O (R09099, EC 2.1.2.1). Catalysed by glycine hydroxymethyltransferase: X781_17620.
  Chitobiose <=> N-Acetyl-D-glucosamine. Chitobiose + H2O <=> 2 N-Acetyl-D-glucosamine (R00022, EC 3.2.1.52). Catalysed by beta-N-acetylhexosaminidase: X781_16460.
  Uroporphyrinogen I <=> Coproporphyrinogen I. Uroporphyrinogen I <=> Coproporphyrinogen I + 4 CO2 (R04972, EC 4.1.1.37). Catalysed by uroporphyrinogen decarboxylase: X781_4320.
  Hydroxyproline <=> L-1-Pyrroline-3-hydroxy-5-carboxylate. Hydroxyproline + NAD+ <=> L-1-Pyrroline-3-hydroxy-5-carboxylate + NADH + H+ (R03291, EC 1.5.1.2). Catalysed by pyrroline-5-carboxylate reductase: X781_18820.
  Hydroxyproline <=> L-1-Pyrroline-3-hydroxy-5-carboxylate. Hydroxyproline + NADP+ <=> L-1-Pyrroline-3-hydroxy-5-carboxylate + NADPH + H+ (R03293, EC 1.5.1.2). Catalysed by pyrroline-5-carboxylate reductase: X781_18820.
  UMP <=> UTP. UTP + H2O <=> UMP + Diphosphate (R00662, EC 3.6.1.9). Catalysed by nucleoside triphosphate diphosphatase: X781_11930.
  UMP <=> Uridine. UMP + H2O <=> Uridine + Orthophosphate (R00963, EC 3.1.3.5, 3.1.3.-). Catalysed by 5'/3'-nucleotidase: X781_3350; pyrimidine 5'-nucleotidase: X781_18690; 5'-nucleotidase / UDP-sugar diphosphatase: X781_12810.
  UMP <=> Uracil. UMP + Diphosphate <=> Uracil + 5-Phospho-alpha-D-ribose 1-diphosphate (R00966, EC 2.4.2.9). Catalysed by uracil phosphoribosyltransferase: X781_15060; pyrimidine operon attenuation protein / uracil phosphoribosyltransferase: X781_15030.
  UMP <=> Uridine. UTP + Uridine <=> UDP + UMP (R00967). Catalysed by uridine kinase: X781_9070.
  UMP <=> Uridine. GTP + Uridine <=> GDP + UMP (R00968, EC 2.7.1.48). Catalysed by uridine kinase: X781_9070.
  UMP <=> Uridine. ITP + Uridine <=> IDP + UMP (R00970). Catalysed by uridine kinase: X781_9070.
  UMP <=> Uridine. dGTP + Uridine <=> dGDP + UMP (R01880). Catalysed by uridine kinase: X781_9070.
  UMP <=> Uridine. dTTP + Uridine <=> dTDP + UMP (R02097). Catalysed by uridine kinase: X781_9070.
  UMP <=> Uridine. dCTP + Uridine <=> dCDP + UMP (R02327). Catalysed by uridine kinase: X781_9070.
  UMP <=> Uridine. dUTP + Uridine <=> dUDP + UMP (R02332). Catalysed by uridine kinase: X781_9070.
  UMP <=> Uracil. UMP + H2O <=> Uracil + D-Ribose 5-phosphate (R12955, EC 3.2.2.10). Catalysed by pyrimidine/purine-5'-nucleotide nucleosidase: X781_7150.
  Riboflavin <=> FMN. FMN + H2O <=> Riboflavin + Orthophosphate (R00548, EC 3.1.3.2). Catalysed by acid phosphatase (class B): X781_1210.
  Thiamin diphosphate <=> Thiamin monophosphate. Thiamin diphosphate + H2O <=> Thiamin monophosphate + Orthophosphate (R00615, EC 3.6.1.-). Catalysed by ribosome biogenesis GTPase / thiamine phosphate phosphatase: X781_18710.
  Thiamin diphosphate <=> Thiamin triphosphate. Thiamin diphosphate + ADP <=> Thiamin triphosphate + AMP (R11319, EC 2.7.4.3). Catalysed by adenylate kinase: X781_18250.
  Inositol 1-phosphate <=> myo-Inositol. Inositol 1-phosphate + H2O <=> myo-Inositol + Orthophosphate (R01185, EC 3.1.3.25). Catalysed by myo-inositol-1(or 4)-monophosphatase: X781_17570.
  Menaquinone <=> Menaquinol. Menaquinone + H+ + NADH <=> Menaquinol + NAD+ (R02964, EC 1.6.5.2). Catalysed by NAD(P)H dehydrogenase (quinone): X781_21400.
  2-Polyprenyl-6-methoxyphenol <=> 2-Polyprenyl-6-methoxy-1,4-benzoquinone. 2-Polyprenyl-6-methoxyphenol + Oxygen <=> 2-Polyprenyl-6-methoxy-1,4-benzoquinone + H2O (R08773, EC 1.14.13.-). Catalysed by 2-octaprenyl-6-methoxyphenol hydroxylase: X781_16520.
  2-Polyprenyl-6-methoxy-1,4-benzoquinone <=> 2-Polyprenyl-3-methyl-6-methoxy-1,4-benzoquinone. 2-Polyprenyl-6-methoxy-1,4-benzoquinone + S-Adenosyl-L-methionine <=> 2-Polyprenyl-3-methyl-6-methoxy-1,4-benzoquinone + S-Adenosyl-L-homocysteine (R08774). Catalysed by demethylmenaquinone methyltransferase / 2-methoxy-6-polyprenyl-1,4-benzoquinol methylase: X781_20330.
  2-Polyprenyl-3-methyl-6-methoxy-1,4-benzoquinone <=> 2-Polyprenyl-3-methyl-5-hydroxy-6-methoxy-1,4-benzoquinone. 2-Polyprenyl-3-methyl-6-methoxy-1,4-benzoquinone + Reduced acceptor + Oxygen <=> 2-Polyprenyl-3-methyl-5-hydroxy-6-methoxy-1,4-benzoquinone + Acceptor + H2O (R08775, EC 1.14.13.-). Catalysed by 3-demethoxyubiquinol 3-hydroxylase: X781_22220.
  Links Ubiquinol and Ubiquinone. 2 Ubiquinol + Oxygen + 4 H+ <=> 2 Ubiquinone + 2 H2O + 4 H+ (R11325, EC 7.1.1.7). Catalysed by cytochrome bd ubiquinol oxidase subunit I: X781_16050; cytochrome bd ubiquinol oxidase subunit II: X781_16040.
  meso-2,6-Diaminoheptanedioate <=> UDP-N-acetylmuramoyl-L-alanyl-gamma-D-glutamyl-meso-2,6-diaminopimelate. ATP + UDP-N-acetylmuramoyl-L-alanyl-D-glutamate + meso-2,6-Diaminoheptanedioate <=> ADP + Orthophosphate + UDP-N-acetylmuramoyl-L-alanyl-gamma-D-glutamyl-meso-2,6-diaminopimelate (R02788, EC 6.3.2.13). Catalysed by UDP-N-acetylmuramoyl-L-alanyl-D-glutamate--2,6-diaminopimelate ligase: X781_4130.
  UDP-N-acetylmuramoyl-L-alanyl-gamma-D-glutamyl-meso-2,6-diaminopimelate <=> UDP-N-acetylmuramoyl-L-alanyl-D-glutamyl-6-carboxy-L-lysyl-D-alanyl-D-alanine. ATP + UDP-N-acetylmuramoyl-L-alanyl-gamma-D-glutamyl-meso-2,6-diaminopimelate + D-Alanyl-D-alanine <=> ADP + Orthophosphate + UDP-N-acetylmuramoyl-L-alanyl-D-glutamyl-6-carboxy-L-lysyl-D-alanyl-D-alanine (R04617, EC 6.3.2.10). Catalysed by UDP-N-acetylmuramoyl-tripeptide--D-alanyl-D-alanine ligase: X781_4140.
  UDP-N-acetylmuramoyl-L-alanyl-D-glutamyl-6-carboxy-L-lysyl-D-alanyl-D-alanine <=> Undecaprenyl-diphospho-N-acetylmuramoyl-L-alanyl-D-glutamyl-meso-2,6-diaminopimeloyl-D-alanyl-D-alanine. UDP-N-acetylmuramoyl-L-alanyl-D-glutamyl-6-carboxy-L-lysyl-D-alanyl-D-alanine + di-trans,poly-cis-Undecaprenyl phosphate <=> UMP + Undecaprenyl-diphospho-N-acetylmuramoyl-L-alanyl-D-glutamyl-meso-2,6-diaminopimeloyl-D-alanyl-D-alanine (R05630, EC 2.7.8.13). Catalysed by phospho-N-acetylmuramoyl-pentapeptide-transferase: X781_4150.
  Undecaprenyl-diphospho-N-acetylmuramoyl-L-alanyl-D-glutamyl-meso-2,6-diaminopimeloyl-D-alanyl-D-alanine <=> Undecaprenyl-diphospho-N-acetylmuramoyl-(N-acetylglucosamine)-L-alanyl-D-glutamyl-meso-2,6-diaminopimeloyl-D-alanyl-D-alanine. Undecaprenyl-diphospho-N-acetylmuramoyl-L-alanyl-D-glutamyl-meso-2,6-diaminopimeloyl-D-alanyl-D-alanine + UDP-N-acetyl-alpha-D-glucosamine <=> Undecaprenyl-diphospho-N-acetylmuramoyl-(N-acetylglucosamine)-L-alanyl-D-glutamyl-meso-2,6-diaminopimeloyl-D-alanyl-D-alanine + UDP (R05032, EC 2.4.1.227). Catalysed by UDP-N-acetylglucosamine--N-acetylmuramyl-(pentapeptide) pyrophosphoryl-undecaprenol N-acetylglucosamine transferase: X781_4180.
  UDP-glucose <=> D-Glucose 1-phosphate. UDP-glucose + H2O <=> UMP + D-Glucose 1-phosphate (R00287, EC 3.6.1.9). Catalysed by nucleoside triphosphate diphosphatase: X781_11930.
  Sucrose <=> D-Glucose + D-Fructose. Sucrose + H2O <=> D-Fructose + D-Glucose (R00801, EC 3.2.1.26). Catalysed by beta-fructofuranosidase: X781_20140.
  3-Dehydro-L-gulonate <=> (4R,5S)-4,5,6-Trihydroxy-2,3-dioxohexanoate. 3-Dehydro-L-gulonate + NAD+ <=> (4R,5S)-4,5,6-Trihydroxy-2,3-dioxohexanoate + NADH + H+ (R02637, EC 1.1.1.130). Catalysed by 3-dehydro-L-gulonate 2-dehydrogenase: X781_670.
  3-Dehydro-L-gulonate <=> (4R,5S)-4,5,6-Trihydroxy-2,3-dioxohexanoate. 3-Dehydro-L-gulonate + NADP+ <=> (4R,5S)-4,5,6-Trihydroxy-2,3-dioxohexanoate + NADPH + H+ (R02639, EC 1.1.1.130). Catalysed by 3-dehydro-L-gulonate 2-dehydrogenase: X781_670.
  3-Dehydro-L-gulonate <=> 3-Dehydro-L-gulonate 6-phosphate. 3-Dehydro-L-gulonate + ATP <=> 3-Dehydro-L-gulonate 6-phosphate + ADP (R07127, EC 2.7.1.53). Catalysed by L-xylulokinase: X781_720.
  L-Xylulose <=> L-Xylulose 5-phosphate. ATP + L-Xylulose <=> ADP + L-Xylulose 5-phosphate (R01901, EC 2.7.1.53). Catalysed by L-xylulokinase: X781_720.
  O-Succinyl-L-homoserine <=> 2-Oxobutanoate. O-Succinyl-L-homoserine + H2O <=> 2-Oxobutanoate + Succinate + Ammonia (R00999, EC 2.5.1.48). Catalysed by cystathionine gamma-synthase: X781_12190.
  O-Succinyl-L-homoserine <=> L-Homocysteine. O-Succinyl-L-homoserine + Hydrogen sulfide <=> L-Homocysteine + Succinate (R01288, EC 2.5.1.48). Catalysed by cystathionine gamma-synthase: X781_12190.
  3-Hydroxyanthranilate <=> Cinnavalininate. 2 3-Hydroxyanthranilate + 4 Oxygen <=> Cinnavalininate + 2 Superoxide + 2 Hydrogen peroxide + 2 H+ (R02670, EC 1.11.1.6). Catalysed by catalase: X781_2690.
  Nicotinate D-ribonucleotide <=> Deamino-NAD+. Deamino-NAD+ + H2O <=> AMP + Nicotinate D-ribonucleotide (R03004, EC 3.6.1.22, 3.6.1.9). Catalysed by NAD+ diphosphatase: X781_4510; nucleoside triphosphate diphosphatase: X781_11930.
  Nicotinate D-ribonucleotide <=> Nicotinate D-ribonucleoside. Nicotinate D-ribonucleotide + H2O <=> Nicotinate D-ribonucleoside + Orthophosphate (R03346, EC 3.1.3.5). Catalysed by 5'/3'-nucleotidase: X781_3350; 5'-nucleotidase / UDP-sugar diphosphatase: X781_12810.
  Nicotinate D-ribonucleoside <=> Nicotinate. Nicotinate D-ribonucleoside + Orthophosphate <=> Nicotinate + alpha-D-Ribose 1-phosphate + H+ (R02295, EC 2.4.2.1). Catalysed by purine-nucleoside phosphorylase: X781_6140.
  NAD+ <=> NADP+. ATP + NAD+ <=> ADP + NADP+ (R00104, EC 2.7.1.23). Catalysed by NAD+ kinase: X781_17590.
  NAD+ <=> Nicotinamide. NAD+ + Histone N6-acetyl-L-lysine + H2O <=> Nicotinamide + Histone-L-lysine + O-Acetyl-ADP-ribose + H+ (R10633, EC 2.3.1.286). Catalysed by NAD-dependent protein deacetylase/lipoamidase: X781_16560.
  NAD+ <=> Nicotinamide. NAD+ + Protein N6-acetyl-L-lysine + H2O <=> Nicotinamide + Protein lysine + O-Acetyl-ADP-ribose + H+ (R10634, EC 2.3.1.286). Catalysed by NAD-dependent protein deacetylase/lipoamidase: X781_16560.
  NAD+ <=> NADP+. NADPH + NAD+ + H+ <=> NADP+ + NADH + H+ (R13176, EC 7.1.1.1). Catalysed by proton-translocating NAD(P)+ transhydrogenase subunit alpha: X781_9020; proton-translocating NAD(P)+ transhydrogenase subunit beta: X781_9030.
  dGDP <=> dGTP. dGTP + Pyruvate <=> dGDP + Phosphoenolpyruvate (R01858, EC 2.7.1.40). Catalysed by pyruvate kinase: X781_17760.
  dGDP <=> dGMP. ATP + dGMP <=> ADP + dGDP (R02090, EC 2.7.4.8). Catalysed by guanylate kinase: X781_17930.
  dCDP <=> dCMP. ATP + dCMP <=> ADP + dCDP (R01665, EC 2.7.4.25). Catalysed by CMP/dCMP kinase: X781_12880.
  L-Alanine <=> D-Alanine (R00401, EC 5.1.1.1). Catalysed by alanine racemase: X781_6300.
  Formate <=> CO2. Formate + NAD+ <=> H+ + CO2 + NADH (R00519, EC 1.17.1.9). Catalysed by formate dehydrogenase major subunit: X781_6680, X781_6690; formate dehydrogenase iron-sulfur subunit: X781_6670; formate dehydrogenase subunit gamma: X781_6660.
  L-Arginine <=> D-Arginine (R00567, EC 5.1.1.10). Catalysed by amino-acid racemase: X781_3880.
  Indole <=> L-Tryptophan. L-Tryptophan + H2O <=> Indole + Pyruvate + Ammonia (R00673, EC 4.1.99.1). Catalysed by tryptophanase: X781_900.
  Indole <=> L-Tryptophan. L-Serine + Indole <=> L-Tryptophan + H2O (R00674, EC 4.2.1.20). Catalysed by tryptophan synthase alpha chain: X781_13130; tryptophan synthase beta chain: X781_13140.
  Pyridoxamine phosphate <=> Pyridoxamine. ATP + Pyridoxamine <=> ADP + Pyridoxamine phosphate (R02493, EC 2.7.1.35). Catalysed by pyridoxine kinase: X781_21770.
  D-Gluconic acid <=> 6-Phospho-D-gluconate. ATP + D-Gluconic acid <=> ADP + 6-Phospho-D-gluconate (R01737, EC 2.7.1.12). Catalysed by gluconokinase: X781_1820.
  O-Phospho-L-serine <=> L-Cysteine. O-Phospho-L-serine + Hydrogen sulfide <=> L-Cysteine + Orthophosphate (R07274, EC 2.5.1.47). Catalysed by cysteine synthase: X781_6250.
  Thiamine <=> 5-(2-Hydroxyethyl)-4-methylthiazole + 4-Amino-5-hydroxymethyl-2-methylpyrimidine. Thiamine + H2O <=> 4-Amino-5-hydroxymethyl-2-methylpyrimidine + 5-(2-Hydroxyethyl)-4-methylthiazole + H+ (R02133, EC 3.5.99.2). Catalysed by thiaminase (transcriptional activator TenA): X781_21000.
  4-Amino-5-aminomethyl-2-methylpyrimidine <=> 4-Amino-5-hydroxymethyl-2-methylpyrimidine. 4-Amino-5-aminomethyl-2-methylpyrimidine + H2O <=> 4-Amino-5-hydroxymethyl-2-methylpyrimidine + Ammonia (R09993, EC 3.5.99.2). Catalysed by thiaminase (transcriptional activator TenA): X781_21000.
  Thymidine <=> dTMP. ATP + Thymidine <=> ADP + dTMP (R01567, EC 2.7.1.21). Catalysed by thymidine kinase: X781_12340.
  dTTP <=> dTMP. dTTP + H2O <=> dTMP + Diphosphate (R11323, EC 3.6.1.9). Catalysed by nucleoside triphosphate diphosphatase: X781_11930.
  dTMP <=> Thymine. dTMP + H2O <=> Thymine + 2-Deoxy-D-ribose 1-phosphate (R12956, EC 3.2.2.10). Catalysed by pyrimidine/purine-5'-nucleotide nucleosidase: X781_7150.
  Thymidine <=> dTMP. dTMP + H2O <=> Thymidine + Orthophosphate (R01569, EC 3.1.3.5, 3.1.3.-). Catalysed by 5'/3'-nucleotidase: X781_3350; pyrimidine 5'-nucleotidase: X781_18690; 5'-nucleotidase / UDP-sugar diphosphatase: X781_12810.
  7,8-Diaminononanoate <=> 8-Amino-7-(carboxyamino)nonanoate. 7,8-Diaminononanoate + CO2 <=> 8-Amino-7-(carboxyamino)nonanoate (R12933, EC 6.3.3.3). Catalysed by dethiobiotin synthetase: X781_12420.
  Biotin <=> Biotinyl-5'-AMP. ATP + Biotin <=> Diphosphate + Biotinyl-5'-AMP (R01074, EC 6.3.4.15). Catalysed by BirA family transcriptional regulator, biotin operon repressor / biotin---[acetyl-CoA-carboxylase] ligase: X781_21560.
  Biotinyl-5'-AMP <=> Holo-[carboxylase]. Biotinyl-5'-AMP + Apo-[carboxylase] <=> AMP + Holo-[carboxylase] (R05145, EC 6.3.4.15). Catalysed by BirA family transcriptional regulator, biotin operon repressor / biotin---[acetyl-CoA-carboxylase] ligase: X781_21560.
  HCO3- <=> CO2. HCO3- + H+ <=> CO2 + H2O (R10092, EC 4.2.1.1). Catalysed by carbonic anhydrase: X781_12240.
  Starch <=> Dextrin. Starch <=> Dextrin + Maltose (R02112, EC 3.2.1.1). Catalysed by alpha-amylase: X781_6960.
  Maltodextrin <=> Maltose. Maltodextrin + H2O <=> Maltose (R11262, EC 3.2.1.1). Catalysed by alpha-amylase: X781_6960.
  Maltose <=> D-Glucose. Amylose + n D-Glucose <=> n Maltose (R05196, EC 2.4.1.25). Catalysed by 4-alpha-glucanotransferase: X781_18180, X781_6930.
  Tetrahydrobiopterin <=> 7,8-Dihydrobiopterin. Tetrahydrobiopterin + NADP+ <=> 7,8-Dihydrobiopterin + NADPH + H+ (R11765, EC 1.5.1.3). Catalysed by dihydrofolate reductase: X781_14580.
  N-Acetylneuraminate <=> N-Acetyl-D-mannosamine. N-Acetylneuraminate <=> N-Acetyl-D-mannosamine + Pyruvate (R01811, EC 4.1.3.3). Catalysed by N-acetylneuraminate lyase: X781_170.
  L-2,4-Diaminobutanoate <=> 1,3-Diaminopropane. L-2,4-Diaminobutanoate <=> 1,3-Diaminopropane + CO2 (R07650, EC 4.1.1.86). Catalysed by L-2,4-diaminobutyrate decarboxylase: X781_21410.
  Galactosylceramide <=> GM4. Galactosylceramide + N-Acetylneuraminate <=> GM4 + H2O (R04018, EC 3.2.1.18). Catalysed by sialidase-1: X781_13110.
